One subsystem of Pseudomonas_aeruginosa_PAO1_SEED_model (yw595/SEED), a genome-scale metabolic model of Pseudomonas aeruginosa PAO1: 10 reactions and 7 genes.

- ATP + Pyridoxal <-> ADP + Pyridoxal phosphate in the cytosol. ATP:pyridoxal 5'-phosphotransferase (EC 2.7.1.35), encoded by peg.5513.
- H2O + NAD + D-Erythrose4-phosphate <-> NADH + 2 H+ + 4-Phosphoerythronate in the cytosol. D-erythrose 4-phosphate:NAD+ oxidoreductase (EC 1.2.1.72), encoded by peg.3195.
- NAD + 4-Phosphoerythronate <-> NADH + H+ + 2-Oxo-3-hydroxy-4-phosphobutanoate in the cytosol. 4-phospho-D-erythronate:NAD+ 2-oxidoreductase (EC 1.1.1.290), encoded by peg.1376.
- 2-Oxoglutarate + 4-(Phosphonooxy)-threonine <-> L-Glutamate + 2-Oxo-3-hydroxy-4-phosphobutanoate in the cytosol. O-Phospho-4-hydroxy-L-threonine:2-oxoglutarate aminotransferase (EC 2.6.1.52), encoded by peg.3167.
- ATP + PM <-> ADP + Pyridoxamine phosphate in the cytosol. ATP:pyridoxal 5'-phosphotransferase (EC 2.7.1.35), encoded by peg.5513.
- H2O + O2 + Pyridoxamine phosphate -> NH3 + Pyridoxal phosphate + H2O2 in the cytosol. Pyridoxamine-5'-phosphate:oxygen oxidoreductase (deaminating) (EC 1.4.3.5), encoded by peg.1050.
- ATP + Pyridoxol <-> ADP + Pyridoxine phosphate in the cytosol. ATP:pyridoxal 5'-phosphotransferase (EC 2.7.1.-, 2.7.1.35), encoded by peg.5513.
- O2 + Pyridoxine phosphate -> Pyridoxal phosphate + H2O2 in the cytosol. Pyridoxine 5-phosphate:oxygen oxidoreductase (deaminating) (EC 1.4.3.5), encoded by peg.1050.
- 1-deoxy-D-xylulose5-phosphate + 3-Amino-2-oxopropyl phosphate -> 2 H2O + Phosphate + 2 H+ + Pyridoxine phosphate in the cytosol. pyridoxine 5'-phosphate synthase (EC 2.6.99.2), encoded by peg.774.
- NAD + 4-(Phosphonooxy)-threonine <-> NADH + H+ + 2-Amino-3-oxo-4-phosphonooxybutyrate in the cytosol. NAD-dependent threonine 4-phosphate dehydrogenase (EC 1.1.1.262), encoded by peg.594.

Genes: peg.5513, peg.3195, peg.1050, peg.3167, peg.774, peg.594, peg.1376

Subsystem: Pyridoxin (Vitamin B6) Biosynthesis